Propanoate metabolism in Novosphingobium pentaromativorans US6-1
Subsystem of KBase model GCF_000767465.1, a genome-scale metabolic model of Novosphingobium pentaromativorans US6-1. It holds 6 reactions and 7 genes.
The model file names no subsystems; reactions are grouped by the subsystem or pathway that their identifiers have in BiGG, VMH, KEGG or MetaCyc, so a group may be only a fragment of its pathway.

- NAD + CoA + 3-Oxo-2-methylpropanoate ⇌ NADH + CO2 + Propionyl-CoA in the cytosol. 2-Methyl-3-oxopropanoate:NAD+ oxidoreductase (CoA-propanoylating) (EC 1.2.1.27), encoded by JI59_RS08375.
- Phosphate + Propionyl-CoA ⇌ CoA + Propionyl phosphate in the cytosol. propanoyl-CoA:phosphate propanoyltransferase (EC 2.3.1.-, 2.3.1.222, 2.3.1.8), encoded by JI59_RS22315.
- ATP + Propionate ⇌ ADP + Propionyl phosphate in the cytosol. ATP:propanoate phosphotransferase (EC 2.7.2.1, 2.7.2.15), encoded by JI59_RS22320.
- ATP + CoA + Propionate ⇌ ADP + Phosphate + Propionyl-CoA in the cytosol. Propanoate:CoA ligase (ADP-forming) (EC 6.2.1.13), encoded by JI59_RS00425 and JI59_RS23840 and JI59_RS03565 and JI59_RS03545.
- PPi + Propionyladenylate → ATP + Propionate in the cytosol. ATP:propanoate adenylyltransferase (EC 6.2.1.1, 6.2.1.17), encoded by JI59_RS00425 and JI59_RS23840 and JI59_RS03565 and JI59_RS03545.
- CoA + Propionyladenylate → AMP + H+ + Propionyl-CoA in the cytosol. Propionyladenylate:CoA propionyltransferase (EC 6.2.1.1, 6.2.1.17), encoded by JI59_RS00425 and JI59_RS23840 and JI59_RS03565 and JI59_RS03545.